Folate Metabolism in Escherichia coli str. K-12 substr. MG1655
Subsystem of ijo1366_netrxn_irreversible2 (dmccloskey/SBaaS), a genome-scale metabolic model of Escherichia coli str. K-12 substr. MG1655. It holds 11 reactions and 10 genes.

- Nicotinamide adenine dinucleotide + H2O + Glycolaldehyde → 2 H+ + Glycolate + Nicotinamide adenine dinucleotide - reduced in the cytoplasm. Glycolaldehyde dehydrogenase (EC 1.2.1.21), encoded by aldA.
- H+ + 5-Formyltetrahydrofolate → 5,10-Methenyltetrahydrofolate + H2O in the cytoplasm. Aminomethyltransferase (EC 2.1.2.10), encoded by fau.
- 5,10-Methenyltetrahydrofolate + H2O → H+ + 10-Formyltetrahydrofolate in the cytoplasm. methenyltetrahydrofolate cyclohydrolase (EC 1.5.1.15, 3.5.4.9), encoded by folD.
- 10-Formyltetrahydrofolate + H2O → H+ + Formate + 5,6,7,8-Tetrahydrofolate in the cytoplasm. formyltetrahydrofolate deformylase (EC 3.5.1.10), encoded by purU.
- Formate + 5,6,7,8-Tetrahydrofolate + ATP → Phosphate + 10-Formyltetrahydrofolate + ADP in the cytoplasm. formate-tetrahydrofolate ligase (EC 6.3.4.3), no gene assigned.
- H+ + 10-Formyltetrahydrofolate → 5,10-Methenyltetrahydrofolate + H2O in the cytoplasm. MTHFC_reverse, encoded by folD.
- 5,10-Methenyltetrahydrofolate + H2O → H+ + 5-Formyltetrahydrofolate in the cytoplasm. Tetrahydrofolate aminomethyltransferase (EC 2.1.2.10), encoded by glyA.
- 5,10-Methenyltetrahydrofolate + Nicotinamide adenine dinucleotide phosphate - reduced → Nicotinamide adenine dinucleotide phosphate + 5,10-Methylenetetrahydrofolate in the cytoplasm. MTHFD_reverse, encoded by folD.
- Nicotinamide adenine dinucleotide phosphate + 5,10-Methylenetetrahydrofolate → 5,10-Methenyltetrahydrofolate + Nicotinamide adenine dinucleotide phosphate - reduced in the cytoplasm. methylenetetrahydrofolate dehydrogenase (NADP) (EC 1.5.1.5), encoded by folD.
- 2 H+ + 5,10-Methylenetetrahydrofolate + Nicotinamide adenine dinucleotide - reduced → 5-Methyltetrahydrofolate + Nicotinamide adenine dinucleotide in the cytoplasm. 5,10-methylenetetrahydrofolate reductase (NADH) (EC 1.5.1.20), encoded by metF.
- Glycine + Nicotinamide adenine dinucleotide + 5,6,7,8-Tetrahydrofolate → Nicotinamide adenine dinucleotide - reduced + CO2 + 5,10-Methylenetetrahydrofolate + Ammonium in the cytoplasm. Glycine Cleavage System (EC 1.4.4.2, 1.8.1.4, 2.1.2.10), encoded by gcvH and gcvP and gcvT and lpd.